A KEGG organism pathway
Organism: Francisella tularensis subsp. holarctica FSC200 (Prokaryotes > Bacteria > other Gammaproteobacteria > Francisella)
The steps and any description are KEGG's general ones. This genome's genes are matched to them by orthology.

Reaction sequence 1 (genes listed for only part of it):
(1) D-Glyceraldehyde 3-phosphate + Pyruvate <=> 1-Deoxy-D-xylulose 5-phosphate. Pyruvate + D-Glyceraldehyde 3-phosphate <=> 1-Deoxy-D-xylulose 5-phosphate + CO2 (R05636, EC 2.2.1.7). Catalysed by 1-deoxy-D-xylulose-5-phosphate synthase: dxs (FTS_1045).
(2) 1-Deoxy-D-xylulose 5-phosphate => 2-C-Methyl-D-erythritol 4-phosphate. 2-C-Methyl-D-erythritol 4-phosphate + NADP+ <=> 1-Deoxy-D-xylulose 5-phosphate + NADPH + H+ (R05688, EC 1.1.1.267). Catalysed by 1-deoxy-D-xylulose-5-phosphate reductoisomerase: dxr (FTS_0536).
(3) 2-C-Methyl-D-erythritol 4-phosphate => 4-(Cytidine 5'-diphospho)-2-C-methyl-D-erythritol. 2-C-Methyl-D-erythritol 4-phosphate + CTP <=> 4-(Cytidine 5'-diphospho)-2-C-methyl-D-erythritol + Diphosphate (R05633, EC 2.7.7.60). Catalysed by 2-C-methyl-D-erythritol 4-phosphate cytidylyltransferase: ispD (FTS_1489).
(4) 4-(Cytidine 5'-diphospho)-2-C-methyl-D-erythritol => 2-Phospho-4-(cytidine 5'-diphospho)-2-C-methyl-D-erythritol. 4-(Cytidine 5'-diphospho)-2-C-methyl-D-erythritol + ATP <=> 2-Phospho-4-(cytidine 5'-diphospho)-2-C-methyl-D-erythritol + ADP (R05634, EC 2.7.1.148). Catalysed by 4-diphosphocytidyl-2-C-methyl-D-erythritol kinase: ipk (FTS_0144).
(5) 2-Phospho-4-(cytidine 5'-diphospho)-2-C-methyl-D-erythritol => 2-C-Methyl-D-erythritol 2,4-cyclodiphosphate. 2-Phospho-4-(cytidine 5'-diphospho)-2-C-methyl-D-erythritol <=> 2-C-Methyl-D-erythritol 2,4-cyclodiphosphate + CMP (R05637, EC 4.6.1.12). Catalysed by 2-C-methyl-D-erythritol 2,4-cyclodiphosphate synthase: ispF (FTS_0823).
(6) 2-C-Methyl-D-erythritol 2,4-cyclodiphosphate => 1-Hydroxy-2-methyl-2-butenyl 4-diphosphate. 2-C-Methyl-D-erythritol 2,4-cyclodiphosphate + 2 Reduced ferredoxin <=> 1-Hydroxy-2-methyl-2-butenyl 4-diphosphate + H2O + 2 Oxidized ferredoxin (R08689, EC 1.17.7.1). Catalysed by (E)-4-hydroxy-3-methylbut-2-enyl-diphosphate synthase: ispG (FTS_0866). Alternatively: 1-Hydroxy-2-methyl-2-butenyl 4-diphosphate + H2O + Oxidized flavodoxin <=> 2-C-Methyl-D-erythritol 2,4-cyclodiphosphate + Reduced flavodoxin (R10859, EC 1.17.7.3). Catalysed by (E)-4-hydroxy-3-methylbut-2-enyl-diphosphate synthase: ispG.
(7) 1-Hydroxy-2-methyl-2-butenyl 4-diphosphate => Isopentenyl diphosphate. 1-Hydroxy-2-methyl-2-butenyl 4-diphosphate + 2 Reduced ferredoxin + 2 H+ <=> Isopentenyl diphosphate + 2 Oxidized ferredoxin + H2O (R05884, EC 1.17.7.4). Catalysed by 4-hydroxy-3-methylbut-2-en-1-yl diphosphate reductase: ispH (FTS_0325).
(8) Isopentenyl diphosphate <=> Dimethylallyl diphosphate. Reaction R01123. No gene is listed for this step.

Reaction sequence 2 (genes listed for only part of it):
(1) Dimethylallyl diphosphate + Isopentenyl diphosphate => Geranyl diphosphate. Dimethylallyl diphosphate + Isopentenyl diphosphate <=> Diphosphate + Geranyl diphosphate (R01658, EC 2.5.1.1). Catalysed by farnesyl diphosphate synthase: ispA (FTS_0548).
(2) Geranyl diphosphate + Isopentenyl diphosphate => trans,trans-Farnesyl diphosphate. Geranyl diphosphate + Isopentenyl diphosphate <=> Diphosphate + trans,trans-Farnesyl diphosphate (R02003, EC 2.5.1.10). Catalysed by farnesyl diphosphate synthase: ispA.
(3) trans,trans-Farnesyl diphosphate + Isopentenyl diphosphate => Geranylgeranyl diphosphate. Reaction R02061. No gene is listed for this step.

Further reactions:
  1-Hydroxy-2-methyl-2-butenyl 4-diphosphate => Dimethylallyl diphosphate. Dimethylallyl diphosphate + 2 Oxidized ferredoxin + H2O <=> 1-Hydroxy-2-methyl-2-butenyl 4-diphosphate + 2 Reduced ferredoxin + 2 H+ (R08210, EC 1.17.7.4). Catalysed by 4-hydroxy-3-methylbut-2-en-1-yl diphosphate reductase: ispH.
  trans,trans-Farnesyl diphosphate => di-trans,poly-cis-Undecaprenyl diphosphate. trans,trans-Farnesyl diphosphate + 8 Isopentenyl diphosphate <=> di-trans,poly-cis-Undecaprenyl diphosphate + 8 Diphosphate (R06447, EC 2.5.1.31). Catalysed by undecaprenyl diphosphate synthase: uppS (FTS_0225).
  trans,trans-Farnesyl diphosphate => all-trans-Octaprenyl diphosphate. trans,trans-Farnesyl diphosphate + 5 Isopentenyl diphosphate <=> all-trans-Octaprenyl diphosphate + 5 Diphosphate (R09248, EC 2.5.1.90). Catalysed by octaprenyl-diphosphate synthase: ispB (FTS_1019).

This pathway is Terpenoid backbone biosynthesis - Francisella tularensis subsp. holarctica FSC200.
KEGG pathway fti00900
Class: Metabolism > Metabolism of terpenoids and polyketides

Terpenoids, also known as isoprenoids, are a large class of natural products consisting of isoprene (C5) units. There are two biosynthetic pathways, the mevalonate pathway and the non-mevalonate pathway or the MEP/DOXP pathway, for the terpenoid building blocks: isopentenyl diphosphate (IPP) and dimethylallyl diphosphate (DMAPP). The action of prenyltransferases then generates higher-order building blocks: geranyl diphosphate (GPP), farsenyl diphosphate (FPP), and geranylgeranyl diphosphate (GGPP), which are the precursors of monoterpenoids (C10), sesquiterpenoids (C15), and diterpenoids (C20), respectively. Condensation of these building blocks gives rise to the precursors of sterols (C30) and carotenoids (C40). The MEP/DOXP pathway is absent in higher animals and fungi, but in green plants the MEP/DOXP and mevalonate pathways co-exist in separate cellular compartments. The MEP/DOXP pathway, operating in the plastids, is responsible for the formation of essential oil monoterpenes and linalyl acetate, some sesquiterpenes, diterpenes, and carotenoids and phytol. The mevalonate pathway, operating in the cytosol, gives rise to triterpenes, sterols, and most sesquiterpenes.
